NP_bin_53_pep (JianfengLiu1/Biohydrogen_GEMs_iMeta): genome-scale metabolic model of an organism or community that the file does not name
File NP_bin_53_pep.xml in the GitHub repository JianfengLiu1/Biohydrogen_GEMs_iMeta.

The model has 1031 reactions, 728 metabolites and 325 genes. Metabolites by compartment: cytosol 521, extracellular space 112, periplasm 95.
The model file names no subsystems; reactions are grouped by the subsystem or pathway that their identifiers have in BiGG, VMH, KEGG or MetaCyc, so a group may be only a fragment of its pathway.

Subsystems (reactions, genes):
- Reactions with no subsystem: 124, 4
- Nucleotide Salvage Pathway: 81, 34
- Cofactor and Prosthetic Group Biosynthesis: 58, 39
- Transport, Inner Membrane: 56, 10
- Transport: 49, 23
- Membrane Lipid Metabolism: 41, 4
- Alternate Carbon Metabolism: 34, 22
- Cell Envelope Biosynthesis: 34, 18
- Glycerophospholipid metabolism: 33, 2
- Transport, Outer Membrane Porin: 28, 1
- Nucleotide Metabolism: 26, 9
- Transport, extracellular: 21, 6
- Purine and Pyrimidine Biosynthesis: 21, 18
- Cofactor and Prosthetic Group Metabolism: 18, 14
- Murein Recycling: 17, 12
- Glycolysis / Gluconeogenesis: 17, 16
- Arginine and proline metabolism: 14, 9
- Threonine and Lysine Metabolism: 11, 8
- Oxidative Phosphorylation: 11, 10
- Tyrosine, Tryptophan, and Phenylalanine Metabolism: 11, 10
- Valine, leucine, and isoleucine metabolism: 11, 8
- Murein Biosynthesis: 11, 2
- Cysteine Metabolism: 10, 11
- Methionine Metabolism: 10, 9
- ATP-driven transport: 10, 2
- Inorganic Ion Transport and Metabolism: 10, 6
- Citric Acid Cycle: 9, 13
- Butanoate metabolism: 8, 4
- Folate Metabolism: 8, 8
- Glycine and Serine Metabolism: 8, 10
- Pentose phosphate pathway: 8, 8
- Lipids: 7, 6
- Purine metabolism: 7, 7
- Secondary transporters: 6, 7
- Pyruvate metabolism: 6, 8
- Transport, Outer Membrane: 6, 0
- Alanine and Aspartate Metabolism: 6, 10
- Glutamate metabolism: 6, 6
- Metabolite Repair: 6, 1
- Fructose and mannose metabolism: 5, 2
- Aromatic Compound degradation: 5, 1
- Nitrogen metabolism: 5, 4
- Pyrimidine metabolism: 5, 3
- Valine, leucine and isoleucine degradation: 5, 5
- Histidine metabolism: 5, 6
- Amino acids and related molecules: 5, 2
- NAD Metabolism: 5, 4
- Fatty Acid Degradation: 4, 1
- Selenoamino acid metabolism: 4, 2
- Lysine biosynthesis: 4, 4
- Fatty acid synthesis: 4, 5
- Starch and sucrose metabolism: 4, 2
- Lipid Metabolism: 4, 2
- Anaplerotic Reactions: 4, 3
- Stickland Reaction: 4, 2
- Phosphonate and phosphate metabolism: 4, 1
- Exchange and demand reactions: 3, 0
- Energy Production and Conversion: 3, 3
- Riboflavin metabolism: 3, 3
- Nucleotides and nucleic acids: 3, 5
- TCA cycle: 3, 2
- Amino Acid Metabolism: 3, 2
- Galactose metabolism: 3, 1
- Glyoxylate and dicarboxylate metabolism: 3, 2
- Fatty Acid Metabolism: 3, 0
- Central Metabolism: 3, 4
- Glycine, serine and threonine metabolism: 3, 6
- Glutathione metabolism: 3, 2
- Alternate Carbon and Nitrogen source, Dipeptide Metabolism: 2, 1
- Alternate Carbon and Nitrogen source, D Amino acids Metabolism: 2, 0
- Nucleotides: 2, 4
- Purine metabolism (De novo): 2, 1
- Methylglyoxal Metabolism: 2, 1
- ROS Detoxification: 2, 3
- Cysteine and methionine metabolism: 2, 1
- Folate biosynthesis: 2, 0
- Photosynthesis: 2, 2
- Oxidoreduction of electron transfer metabolites: 2, 4
- Glycerolipid metabolism: 2, 1
- Transport of unknown mechanism: 2, 0
- Biomass and maintenance functions: 2, 2
- Heavy Metal Tolerance: 2, 1
- 1 2 Propanediol Catabolism: 1, 0
- Alternate Carbon: 1, 1
- Pantothenate and CoA biosynthesis: 1, 1
- 2PG transport: 1, 0
- Aromatic Acid Breakdown: 1, 1
- Cofactor and Prosthetic Group Biosynthesis, Thiamine Metabolism: 1, 0
- Alanine, aspartate and glutamate metabolism: 1, 0
- IMP Biosynthesis: 1, 1
- Phenylalanine, tyrosine and tryptophan biosynthesis: 1, 0
- Transport, ABC system: 1, 0
- Methane metabolism: 1, 1
- Iron uptake and metabolism: 1, 0
- One carbon pool by folate: 1, 1
- Hydrogen production: 1, 1
- Sulfite metabolism: 1, 0
- Citrate cycle (TCA cycle): 1, 1
- Fatty acid elongation: 1, 4
- Terpenoid backbone biosynthesis: 1, 0
- Cofactor and Prosthetic Group Biosynthesis, Terpenoid backbone biosynthesis: 1, 0
- beta-Alanine metabolism: 1, 2
- Other: 1, 0
- D-Arginine and D-ornithine metabolism: 1, 1
- Vitamin B6 metabolism: 1, 0
- Gluconeogenesis: 1, 0
- Propanoate metabolism: 1, 1
- Vitamins and Cofactor Biosynthesis: 1, 1
- CoA Biosynthesis: 1, 1
- Redox Metabolism: 1, 0
- PEP-dependent transporter: 1, 0
- Tryptophan metabolism: 1, 1
- Aminosugar metabolism: 1, 0
- Cell Wall/Membrane/Envelope Metabolism: 1, 1
- Channel-type facilitator: 1, 1

Biomass reaction Biomass reaction: 0.000223 10-Formyltetrahydrofolate + 0.513689 L-Alanine + 0.000223 S-Adenosyl-L-methionine + 0.295792 L-Arginine + 0.241055 L-Asparagine + 0.241055 L-Aspartate + 54.1248 ATP + 0.005205 Calcium + 0.005205 Chloride + 0.000576 Coenzyme A + 0.0001 Co2+ + 0.133508 CTP + 0.000709 Copper + 0.09158 L-Cysteine + 0.026166 DATP + 0.027017 DCTP + 0.027017 DGTP + 0.026166 DTTP + 0.000223 Flavin adenine dinucleotide oxidized + 0.006715 Fe2+ + 0.007808 Iron (Fe3+) + 0.26316 L-Glutamine + 0.26316 L-Glutamate + 0.612638 Glycine + 0.215096 GTP + 48.6015 H2O + 0.094738 L-Histidine + 0.290529 L-Isoleucine + 0.195193 Potassium + 0.450531 L-Leucine + 0.343161 L-Lysine + 0.153686 L-Methionine + 0.008675 Magnesium + 0.000223 5,10-Methylenetetrahydrofolate + 0.000691 Manganese + 0.0001 Menaquinol 8 + 0.001831 Nicotinamide adenine dinucleotide + 0.000447 Nicotinamide adenine dinucleotide phosphate + 0.185265 L-Phenylalanine + 0.221055 L-Proline + 0.000223 Pyridoxal 5'-phosphate + 0.000223 Riboflavin C17H20N4O6 + 0.215792 L-Serine + 0.004338 Sulfate + 0.000223 5,6,7,8-Tetrahydrofolate + 0.000223 Thiamine diphosphate + 0.253687 L-Threonine + 0.056843 L-Tryptophan + 0.137896 L-Tyrosine + 0.1 Undecaprenyl-diphospho-N-acetylmuramoyl-(N-acetylglucosamine)-L-ala-D-glu-meso-2,6-diaminopimeloyl-D-ala-D-ala + 0.144104 UTP + 0.423162 L-Valine + 0.000341 Zinc => 53.95 ADP + 53.95 H+ + 53.9457 Phosphate + 0.773903 Diphosphate